One subsystem of Path2Models BMID000000141762, a genome-scale metabolic model of Chlorobium phaeobacteroides (strain BS1): 2 reactions and 4 genes.
The model assigns no subsystems; reactions are grouped by the KEGG pathway of their KEGG reaction, so a group may be only a fragment of its pathway. Arrows are two-way because the pipeline did not curate directions.

1. D-alanine:D-alanine ligase (ADP-forming), EC 6.3.2.4
   H(+) + D-alanyl-D-alanine + ADP + phosphate ⇌ 2 D-alanine zwitterion + ATP  (intracellular)
   Genes: Cphamn1_1004 or MetaCyc_GHME_1031_MONOMER
   KEGG R01150

2. alanine racemase, EC 5.1.1.1
   D-alanine zwitterion ⇌ L-alanine zwitterion  (intracellular)
   Genes: Cphamn1_2180 or MetaCyc_GHME_2232_MONOMER
   KEGG R00401

Subsystem: D-Alanine metabolism